One subsystem of AGORA2 Bacillus cereus NVH0597 99, a genome-scale metabolic model of Bacillus cereus NVH0597 99, version 2.01: 68 reactions and 74 genes.

1. 2,3-Cyclic UMP 3-nucleotidohydrolase, EC 3.1.4.16
   2,3-cyclic UMP(1-) + Water → 3-UMP(2-) + proton  (cytosol)
   Genes: WP_001989681.1 or WP_001989472.1 or BC059799_RS08435 or WP_001990785.1 or BC059799_RS06365 or BC059799_RS16580

2. 2,3-Cyclic CMP 3-nucleotidohydrolase, EC 3.1.4.16
   2,3-Cyclic CMP + Water → 3-cmp + proton  (cytosol)
   Genes: WP_001989472.1 or BC059799_RS08435 or WP_001989681.1 or BC059799_RS16580 or WP_001990785.1 or BC059799_RS06365

3. 2,3-Cyclic AMP 3-nucleotidohydrolase, EC 3.1.4.16
   2,3-Cyclic AMP + Water → 3-AMP(2-) + proton  (cytosol)
   Genes: WP_001989681.1 or BC059799_RS08435 or WP_001989472.1 or BC059799_RS06365 or WP_001990785.1 or BC059799_RS16580

4. 2,3-Cyclic GMP 3-nucleotidohydrolase, EC 3.1.4.16
   2,3-Cyclic GMP + Water → 3-GMP + proton  (cytosol)
   Genes: WP_001989472.1 or BC059799_RS08435 or WP_001989681.1 or BC059799_RS16580 or WP_001990785.1 or BC059799_RS06365

5. Adenylate Kinase, EC 2.7.4.3
   AMP + ATP ⇌ 2 ADP  (cytosol)
   Genes: WP_001048992.1 or BC059799_RS27675

6. adenylate kinase (Inorganic triphosphate), EC 2.7.4.3
   AMP + triphosphate(5-) ⇌ ADP + Diphosphate  (cytosol)
   Genes: WP_001048992.1 or BC059799_RS27675

7. Adenylate Cyclase, EC 4.6.1.1
   ATP → 3,5-cyclic AMP(1-) + Diphosphate  (cytosol)
   Genes: BC059799_RS00130 or BC059799_RS00130

8. ADPribose Diphosphatase, EC 3.6.1.13
   ADPribose + Water → AMP + 2 proton + alpha-D-Ribose 5-phosphate  (cytosol)
   Genes: BC059799_RS08295 or WP_001990307.1 or WP_001989667.1

9. 3, 5-Bisphosphate Nucleotidase, EC 3.1.3.7, 3.1.3.97
   Water + adenosine 3,5-bismonophosphate(4-) → AMP + hydrogenphosphate  (cytosol)

10. ATPcytidine 5-Phosphotransferase, EC 2.7.1.213, 2.7.1.48
   ATP + Cytidine → ADP + CMP + proton  (cytosol)
   Genes: BC059799_RS10425 or (BC059799_RS02710 or BC059799_RS03050 or WP_001988941.1 or WP_000537085.1 or WP_001991526.1 or WP_001988890.1)

11. cytidine kinase (GTP), EC 2.7.1.213, 2.7.1.48
   Cytidine + GTP → CMP + GDP + proton  (cytosol)
   Genes: BC059799_RS10425 or (WP_000537085.1 or WP_001988890.1 or WP_001991526.1 or BC059799_RS03050 or BC059799_RS02710 or WP_001988941.1)

12. Cytidylate Kinase (CMP), EC 2.7.4.14, 2.7.4.25
   ATP + CMP ⇌ ADP + CDP  (cytosol)
   Genes: WP_000361264.1 or BC059799_RS09690

13. Nucleoside-Diphosphate Kinase (ATP:CDP), EC 2.7.4.6
   ATP + CDP ⇌ ADP + CTP  (cytosol)
   Genes: BC059799_RS09600 or WP_000415887.1

14. ribonucleoside-triphosphate reductase (CTP), EC 1.17.4.2
   CTP + Reduced thioredoxin → dCTP + Water + Oxidized thioredoxin  (cytosol)
   Genes: BC059799_RS05935 or WP_001989425.1

15. Nucleoside-Diphosphate Kinase (ATP:dCDP), EC 2.7.4.6
   ATP + dCDP ⇌ ADP + dCTP  (cytosol)
   Genes: BC059799_RS09600 or WP_000415887.1

16. Ribonucleoside-Diphosphate Reductase (CDP), EC 1.17.4.1
   CDP + Reduced thioredoxin → dCDP + Water + Oxidized thioredoxin  (cytosol)
   Genes: BC059799_RS17745 and BC059799_RS17750 and unknown gene

17. Cytidylate Kinase (dCMP), EC 2.7.4.13, 2.7.4.14, 2.7.4.25
   ATP + dCMP ⇌ ADP + dCDP  (cytosol)
   Genes: WP_000361264.1 or BC059799_RS09690

18. Deoxyuridine Kinase (ATP:Deoxyuridine), EC 2.7.1.145, 2.7.1.21
   ATP + Deoxyuridine → ADP + dUMP + proton  (cytosol)
   Genes: WP_000380503.1

19. Thymidylate Synthase, EC 2.1.1.45
   dUMP + 5,10-Methylenetetrahydrofolate → 7,8-Dihydrofolate + dTMP  (cytosol)
   Genes: WP_000679592.1 or BC059799_RS26935

20. DTMP Kinase, EC 2.7.4.12, 2.7.4.13, 2.7.4.9
   ATP + dTMP → ADP + dTDP  (cytosol)
   Genes: WP_000677237.1 or BC059799_RS24145

21. Nucleoside-Diphosphate Kinase (ATP:dTDP), EC 2.7.4.6
   ATP + dTDP ⇌ ADP + dTTP  (cytosol)
   Genes: BC059799_RS09600 or WP_000415887.1

22. ATP:dUMP Phosphotransferase, EC 3.2.1.18
   ATP + dUMP ⇌ ADP + dUDP  (cytosol)
   Genes: WP_001257738.1 or BC059799_RS07110

23. Nucleoside-Diphosphate Kinase (ATP:dUDP), EC 2.7.4.6
   ATP + dUDP ⇌ ADP + dUTP  (cytosol)
   Genes: BC059799_RS09600 or WP_000415887.1

24. Deoxyuridine Phosphorylase, EC 2.4.2.1, 2.4.2.2, 2.4.2.3, 2.4.2.4
   Deoxyuridine + hydrogenphosphate ⇌ 2-Deoxy-D-ribose 1-phosphate + uracil  (cytosol)
   Genes: (BC059799_RS09865 or BC059799_RS10855 or BC059799_RS17275 or BC059799_RS08255) or (BC059799_RS20655 or WP_001995447.1 or BC059799_RS08250 or WP_001243079.1) or (WP_000110707.1 or WP_001078446.1)

25. Guanylate Kinase (GMP:ATP), EC 2.7.4.8
   ATP + GMP ⇌ ADP + GDP  (cytosol)
   Genes: (WP_001257738.1 or BC059799_RS07110) or (WP_001257738.1 or BC059799_RS07110)

26. GMP Reductase, EC 1.7.1.7
   GMP + 2 proton + Nicotinamide adenine dinucleotide phosphate - reduced → IMP + Nicotinamide adenine dinucleotide phosphate + Ammonium  (cytosol)
   Genes: BC059799_RS25125

27. Adenylosuccinate Synthase, EC 6.3.4.4
   L-aspartate + GTP + IMP → N6-(1,2-Dicarboxyethyl)-AMP + GDP + 2 proton + hydrogenphosphate  (cytosol)
   Genes: WP_000100223.1 or BC059799_RS25050

28. IMP Dehydrogenase, EC 1.1.1.205
   Water + IMP + Nicotinamide adenine dinucleotide → proton + Nicotinamide adenine dinucleotide - reduced + Xanthosine 5-phosphate  (cytosol)
   Genes: (BC059799_RS07670 or BC059799_RS24880) or WP_000264082.1

29. 5-Nucleotidase (XMP), EC 3.1.3.5
   Water + Xanthosine 5-phosphate → hydrogenphosphate + xanthosine  (cytosol)
   Genes: BC059799_RS08325

30. Purine-Nucleoside Phosphorylase (Xanthosine), EC 2.4.2.-, 2.4.2.1
   hydrogenphosphate + xanthosine ⇌ alpha-D-Ribose 1-phosphate + Xanthine  (cytosol)
   Genes: (BC059799_RS08255 or BC059799_RS09865 or BC059799_RS17275 or BC059799_RS10855) or (WP_001078446.1 or WP_000110707.1)

31. Purine-Nucleoside Phosphorylase (Adenosine), EC 2.4.2.1
   Adenosine + hydrogenphosphate ⇌ Adenine + alpha-D-Ribose 1-phosphate  (cytosol)
   Genes: (BC059799_RS17275 or BC059799_RS10855 or BC059799_RS09865 or BC059799_RS08255) or (WP_001078446.1 or WP_000110707.1)

32. adenine deaminase, EC 3.5.4.2
   Adenine + Water + proton → Hypoxanthine + Ammonium  (cytosol)
   Genes: WP_001988901.1 or BC059799_RS02815

33. Hypoxanthine:Oxygen Oxidoreductase, EC 1.17.3.2
   Water + Hypoxanthine + O2 → Hydrogen peroxide + Xanthine  (cytosol)
   Genes: WP_001989425.1

34. Xanthosine hydrolase, EC 3.2.2.8
   Water + xanthosine → D-ribose + Xanthine  (cytosol)
   Genes: BC059799_RS05680 or BC059799_RS12185 or WP_001990432.1 or WP_001990122.1 or BC059799_RS25210 or BC059799_RS14015

35. Guanosine Aminohydrolase, EC 3.5.4.15
   Guanosine + Water + proton ⇌ Ammonium + xanthosine  (cytosol)
   Genes: BC059799_RS26280 or WP_000803979.1

36. GTP:GTP guanylyltransferase
   2 GTP + proton ⇌ Bis(5-guanosyl) tetraphosphate/GppppG + Diphosphate  (cytosol)
   Genes: WP_038356668.1

37. Inosine hydrolase, EC 3.2.2.8
   Water + Inosine → Hypoxanthine + D-ribose  (cytosol)
   Genes: (BC059799_RS05680 or WP_001990432.1 or BC059799_RS12185 or BC059799_RS25210 or WP_001990122.1 or BC059799_RS14015) or WP_001114485.1

38. Nucleoside-Diphosphate Kinase (ATP:GDP), EC 2.7.4.6
   ATP + GDP ⇌ ADP + GTP  (cytosol)
   Genes: BC059799_RS09600 or WP_000415887.1

39. Nucleoside-Diphosphate Kinase (ATP:DIDP), EC 2.7.4.6
   ATP + dIDP ⇌ ADP + dITP(4-)  (cytosol)
   Genes: WP_000415887.1

40. Nucleoside-Diphosphate Kinase (ATP:UDP), EC 2.7.4.6
   ATP + UDP ⇌ ADP + UTP  (cytosol)
   Genes: BC059799_RS09600 or WP_000415887.1

41. CTP Synthase (NH3), EC 6.3.4.2
   ATP + Ammonium + UTP → ADP + CTP + 2 proton + hydrogenphosphate  (cytosol)
   Genes: (BC059799_RS19830 or WP_001990408.1) or (WP_000412327.1 or BC059799_RS19020)

42. UTPcytidine 5-phosphotransferase, EC 2.7.1.48
   Cytidine + UTP → CMP + proton + UDP  (cytosol)
   Genes: BC059799_RS10425 or (BC059799_RS03050 or BC059799_RS02710 or WP_001988941.1 or WP_000537085.1 or WP_001988890.1 or WP_001991526.1)

43. ribonucleoside-triphosphate reductase (UTP), EC 1.17.4.2
   Reduced thioredoxin + UTP → dUTP + Water + Oxidized thioredoxin  (cytosol)
   Genes: BC059799_RS05935 or WP_001989425.1

44. ATP:nucleoside-phosphate phosphotransferase
   ATP + Nucleoside phosphate ⇌ ADP + Nucleoside diphosphate  (cytosol)
   Genes: BC059799_RS07110 or WP_001257738.1

45. 5-Nucleotidase (AMP), EC 3.1.3.5
   AMP + Water → Adenosine + hydrogenphosphate  (cytosol)
   Genes: BC059799_RS08325

46. Adenosine Kinase, EC 2.7.1.20, 2.7.1.74
   Adenosine + ATP → ADP + AMP + proton  (cytosol)
   Genes: BC059799_RS19270 or WP_001991164.1

47. 5-Nucleotidase (GMP), EC 3.1.3.5
   GMP + Water → Guanosine + hydrogenphosphate  (cytosol)
   Genes: BC059799_RS08325

48. Guanosine ribohydrolase, EC 3.2.2.1
   Guanosine + Water → Guanine + D-ribose  (cytosol)
   Genes: BC059799_RS14015 or WP_001990122.1 or BC059799_RS25210 or BC059799_RS12185 or WP_001990432.1 or BC059799_RS05680

49. Ribonucleoside-Diphosphate Reductase (ADP), EC 1.17.4.1
   ADP + Reduced thioredoxin → dADP + Water + Oxidized thioredoxin  (cytosol)
   Genes: BC059799_RS17745 and BC059799_RS17750 and unknown gene

50. guanylate kinase (GMPdATP), EC 2.7.4.8
   dATP + GMP ⇌ dADP + GDP  (cytosol)
   Genes: WP_001257738.1 or BC059799_RS07110

51. Nucleoside-Diphosphate Kinase (ATP:dADP), EC 2.7.4.6
   ATP + dADP ⇌ ADP + dATP  (cytosol)
   Genes: BC059799_RS09600 or WP_000415887.1

52. ATP:AMP Phosphotransferase Ec:2.7.4.11
   ATP + dAMP(2-) ⇌ ADP + dADP  (cytosol)
   Genes: WP_001048992.1 or BC059799_RS27675

53. Ribonucleoside-Diphosphate Reductase (GDP), EC 1.17.4.1
   GDP + Reduced thioredoxin → dGDP + Water + Oxidized thioredoxin  (cytosol)
   Genes: unknown gene and BC059799_RS17750 and BC059799_RS17745

54. Deoxyguanylate Kinase (dGMP:ATP), EC 2.7.4.12, 2.7.4.13, 2.7.4.8
   ATP + dGMP ⇌ ADP + dGDP  (cytosol)
   Genes: (WP_001257738.1 or BC059799_RS07110) or (BC059799_RS07110 or WP_001257738.1)

55. Nucleoside-Diphosphate Kinase (ATP:dGDP), EC 2.7.4.6
   ATP + dGDP ⇌ ADP + dGTP  (cytosol)
   Genes: BC059799_RS09600 or WP_000415887.1

56. Ribonucleoside-Diphosphate Reductase (UDP), EC 1.17.4.1
   Reduced thioredoxin + UDP → dUDP + Water + Oxidized thioredoxin  (cytosol)
   Genes: BC059799_RS17745 and unknown gene and BC059799_RS17750

57. ribonucleoside-triphosphate reductase (ATP), EC 1.17.4.2
   ATP + Reduced thioredoxin → dATP + Water + Oxidized thioredoxin  (cytosol)
   Genes: BC059799_RS05935 or WP_001989425.1

58. ribonucleoside-triphosphate reductase (GTP), EC 1.17.4.2
   GTP + Reduced thioredoxin → dGTP + Water + Oxidized thioredoxin  (cytosol)
   Genes: BC059799_RS05935 or WP_001989425.1

59. Sulfate Adenylyltransferase, EC 2.7.7.4
   ATP + proton + sulfate → 5-adenylyl sulfate(2-) + Diphosphate  (cytosol)
   Genes: BC059799_RS26225

60. Adenylyl-Sulfate Kinase, EC 2.7.1.25
   5-adenylyl sulfate(2-) + ATP → ADP + proton + Phosphoadenosine phosphosulfate  (cytosol)
   Genes: BC059799_RS26220

61. Thymidine Kinase (ATP:Thymidine), EC 2.7.1.145, 2.7.1.21
   ATP + Thymidine → ADP + dTMP + proton  (cytosol)
   Genes: WP_000380503.1

62. UMP Kinase, EC 2.7.4.14, 2.7.4.22, 2.7.4.4
   ATP + UMP ⇌ ADP + UDP  (cytosol)
   Genes: (WP_001048992.1 or BC059799_RS27675) or (BC059799_RS07110 or WP_001257738.1)

63. ITPcytidine 5-phosphotransferase, EC 2.7.4.14
   Cytidine + ITP(3-) → CMP + proton + IDP(3-)  (cytosol)
   Genes: WP_000361264.1 or BC059799_RS09690

64. Nucleoside-Diphosphate Kinase (ATP:IDP), EC 2.7.4.6
   ATP + IDP(3-) ⇌ ADP + ITP(3-)  (cytosol)
   Genes: BC059799_RS09600 or WP_000415887.1

65. Deoxyadenosine Kinase, EC 2.7.1.145, 2.7.1.74, 2.7.1.76
   ATP + 2-deoxyadenosine → ADP + dAMP(2-) + proton  (cytosol)
   Genes: (BC059799_RS24845 or BC059799_RS24840) and (BC059799_RS24845 or BC059799_RS24840 or WP_000148227.1)

66. 5-Nucleotidase (dAMP), EC 3.1.3.5, 3.1.3.89
   dAMP(2-) + Water → 2-deoxyadenosine + hydrogenphosphate  (cytosol)
   Genes: BC059799_RS08325

67. 5-Nucleotidase (dGMP), EC 3.1.3.5, 3.1.3.89
   dGMP + Water → Deoxyguanosine + hydrogenphosphate  (cytosol)
   Genes: BC059799_RS08325

68. ATP:Deoxyguanosine 5-Phosphotransferase, EC 2.7.1.113
   ATP + Deoxyguanosine → ADP + dGMP + proton  (cytosol)
   Genes: ((BC059799_RS24840 or WP_000148227.1 or BC059799_RS24845) and (BC059799_RS24840 or BC059799_RS24845)) or (WP_000148227.1 or BC059799_RS24840 or BC059799_RS24845)

Genes: WP_001989681.1, WP_001989472.1, BC059799_RS08435, WP_001990785.1, BC059799_RS06365, BC059799_RS16580, WP_001988901.1, BC059799_RS02815, WP_001048992.1, BC059799_RS27675, BC059799_RS00130, BC059799_RS19270, WP_001991164.1, BC059799_RS08295, WP_001990307.1, WP_001989667.1, BC059799_RS26220, WP_000100223.1, BC059799_RS25050, BC059799_RS19830, WP_001990408.1, WP_000412327.1, BC059799_RS19020, BC059799_RS10425, BC059799_RS02710, BC059799_RS03050, WP_001988941.1, WP_000537085.1, WP_001991526.1, WP_001988890.1, WP_000361264.1, BC059799_RS09690, BC059799_RS24845, BC059799_RS24840, WP_000148227.1, WP_001257738.1, BC059799_RS07110, WP_000677237.1, BC059799_RS24145, WP_000380503.1, BC059799_RS09865, BC059799_RS10855, BC059799_RS17275, BC059799_RS08255, BC059799_RS20655, WP_001995447.1, BC059799_RS08250, WP_001243079.1, WP_000110707.1, WP_001078446.1, BC059799_RS25125, BC059799_RS14015, WP_001990122.1, BC059799_RS25210, BC059799_RS12185, WP_001990432.1, BC059799_RS05680, WP_038356668.1, BC059799_RS07670, BC059799_RS24880, WP_000264082.1, WP_001114485.1, BC059799_RS09600, WP_000415887.1, BC059799_RS08325, BC059799_RS17745, BC059799_RS17750, BC059799_RS05935, WP_001989425.1, BC059799_RS26225, WP_000679592.1, BC059799_RS26935, BC059799_RS26280, WP_000803979.1

Subsystem: Nucleotide interconversion